One subsystem of AGORA2 Campylobacter jejuni subsp jejuni 110 21, a genome-scale metabolic model of Campylobacter jejuni subsp jejuni 110 21, version 2.01: 3 reactions and 1 gene.

1. Glycodeoxycholate hydrolysis by bile salt hydrolase (EC 3.5.1.24), periplasmatic
   Glycodeoxycholic Acid + H2O → deoxycholic acid + Glycine + H+  (periplasm)

2. rxn03289
   3alpha,7alpha,12alpha,24-Tetrahydroxy-5beta-cholestanoyl-CoA + NAD+ ⇌ 3alpha,7alpha,12alpha-trihydroxy-24-oxo-5beta-cholestan-26-oyl-CoA(4-) + H+ + NADH  (cytosol)
   Genes: WP_002858316.1

3. Taurodeoxycholate hydrolysis by bile salt hydrolase (EC 3.5.1.24), periplasmatic
   H2O + Taurodeoxycholic acid → deoxycholic acid + Taurine  (periplasm)

Subsystem: Bile acid metabolism